Pathway: Nucleotide metabolism - Citrobacter youngae
KEGG pathway cyo01232
Organism: Citrobacter youngae (Prokaryotes > Bacteria > Enterobacteria > Citrobacter)
Genes are placed on KEGG's reference pathway by orthology. The organism may not use every step.
Class: Pathway map

[Deoxyribonucleotide biosynthesis, ADP/GDP/CDP/UDP => dATP/dGTP/dCTP/dUTP (module M00053, complete in this genome)]
(1) ADP => dADP. dADP + Thioredoxin disulfide + H2O <=> Thioredoxin + ADP (R02017, EC 1.17.4.1). Catalysed by ribonucleoside-diphosphate reductase alpha chain: CD187_05595, CD187_07945; ribonucleoside-diphosphate reductase beta chain: nrdF (CD187_05590), CD187_07940.
(2) dADP <=> dATP. ATP + dADP <=> ADP + dATP (R01137, EC 2.7.4.6). Catalysed by nucleoside-diphosphate kinase: CD187_06760.
(3) New starting compound: GDP => dGDP. dGDP + Thioredoxin disulfide + H2O <=> GDP + Thioredoxin (R02019, EC 1.17.4.1). Catalysed by ribonucleoside-diphosphate reductase alpha chain: CD187_05595, CD187_07945; ribonucleoside-diphosphate reductase beta chain: nrdF, CD187_07940.
(4) dGDP <=> dGTP. ATP + dGDP <=> ADP + dGTP (R01857, EC 2.7.4.6). Catalysed by nucleoside-diphosphate kinase: CD187_06760.
(5) New starting compound: CDP => dCDP. dCDP + Thioredoxin disulfide + H2O <=> Thioredoxin + CDP (R02024, EC 1.17.4.1). Catalysed by ribonucleoside-diphosphate reductase alpha chain: CD187_05595, CD187_07945; ribonucleoside-diphosphate reductase beta chain: nrdF, CD187_07940.
(6) dCDP <=> dCTP. ATP + dCDP <=> ADP + dCTP (R02326, EC 2.7.4.6). Catalysed by nucleoside-diphosphate kinase: CD187_06760.
(7) New starting compound: UDP <=> dUDP. dUDP + Thioredoxin disulfide + H2O <=> Thioredoxin + UDP (R02018, EC 1.17.4.1). Catalysed by ribonucleoside-diphosphate reductase alpha chain: CD187_05595, CD187_07945; ribonucleoside-diphosphate reductase beta chain: nrdF, CD187_07940.
(8) dUDP <=> dUTP. ATP + dUDP <=> ADP + dUTP (R02331, EC 2.7.4.6). Catalysed by nucleoside-diphosphate kinase: CD187_06760.

[Pyrimidine deoxyribonucleotide biosynthesis, UDP => dTTP (module M00938, complete in this genome)]
(1) UDP <=> dUDP. Reaction R02018 (CD187_05595, CD187_07945, nrdF, CD187_07940), as in step 7 of module M00053.
(2) dUDP <=> dUTP. Reaction R02331 (CD187_06760), as in step 8 of module M00053.
(3) dUTP => dUMP. dUTP + H2O <=> dUMP + Diphosphate (R02100, EC 3.6.1.23). Catalysed by dUTP diphosphatase: CD187_00505.
(4) dUMP => dTMP. dUMP + 5,10-Methylenetetrahydrofolate <=> Dihydrofolate + dTMP (R02101, EC 2.1.1.45). Catalysed by thymidylate synthase: CD187_04720.
(5) dTMP => dTDP. ATP + dTMP <=> ADP + dTDP (R02094, EC 2.7.4.9). Catalysed by dTMP kinase: CD187_14440.
(6) dTDP <=> dTTP. ATP + dTDP <=> ADP + dTTP (R02093, EC 2.7.4.6). Catalysed by nucleoside-diphosphate kinase: CD187_06760.

[Guanine ribonucleotide biosynthesis, IMP => GDP,GTP (module M00050, complete in this genome)]
(1) IMP => Xanthosine 5'-phosphate. IMP + NAD+ + H2O <=> Xanthosine 5'-phosphate + NADH + H+ (R01130, EC 1.1.1.205). Catalysed by IMP dehydrogenase: CD187_06825.
(2) Xanthosine 5'-phosphate => GMP. ATP + Xanthosine 5'-phosphate + Ammonia <=> AMP + Diphosphate + GMP (R01230, EC 6.3.5.2). Catalysed by GMP synthase (glutamine-hydrolysing): CD187_06830, CD187_07160. Alternatively: ATP + Xanthosine 5'-phosphate + L-Glutamine + H2O <=> AMP + Diphosphate + GMP + L-Glutamate (R01231, EC 6.3.5.2). Catalysed by GMP synthase (glutamine-hydrolysing): CD187_06830, CD187_07160.
(3) GMP <=> GDP. ATP + GMP <=> ADP + GDP (R00332, EC 2.7.4.8). Catalysed by guanylate kinase: CD187_00460.
(4) GDP <=> GTP. ATP + GDP <=> ADP + GTP (R00330, EC 2.7.4.6). Catalysed by nucleoside-diphosphate kinase: CD187_06760.

[Pyrimidine ribonucleotide biosynthesis, UMP => UDP/UTP,CDP/CTP (module M00052, complete in this genome)]
(1) UMP <=> UDP. ATP + UMP <=> ADP + UDP (R00158, EC 2.7.4.22). Catalysed by uridylate kinase: CD187_19630.
(2) UDP <=> UTP. ATP + UDP <=> ADP + UTP (R00156, EC 2.7.4.6). Catalysed by nucleoside-diphosphate kinase: CD187_06760.
(3) UTP => CTP. ATP + UTP + Ammonia <=> ADP + Orthophosphate + CTP (R00571, EC 6.3.4.2). Catalysed by CTP synthase: pyrG (CD187_04965). Alternatively: ATP + UTP + L-Glutamine + H2O <=> ADP + Orthophosphate + CTP + L-Glutamate (R00573, EC 6.3.4.2). Catalysed by CTP synthase: pyrG.
(4) CTP <=> CDP. ATP + CDP <=> ADP + CTP (R00570, EC 2.7.4.6). Catalysed by nucleoside-diphosphate kinase: CD187_06760.

[Adenine ribonucleotide biosynthesis, IMP => ADP,ATP (module M00049, complete in this genome)]
(1) IMP => N6-(1,2-Dicarboxyethyl)-AMP. GTP + IMP + L-Aspartate <=> GDP + Orthophosphate + N6-(1,2-Dicarboxyethyl)-AMP (R01135, EC 6.3.4.4). Catalysed by adenylosuccinate synthase: purA (CD187_21615).
(2) N6-(1,2-Dicarboxyethyl)-AMP => AMP. N6-(1,2-Dicarboxyethyl)-AMP <=> Fumarate + AMP (R01083, EC 4.3.2.2). Catalysed by adenylosuccinate lyase: CD187_14050.
(3) AMP <=> ADP. ATP + AMP <=> 2 ADP (R00127, EC 2.7.4.3). Catalysed by adenylate kinase: CD187_17875.
(4) ADP <=> ATP. ATP + NDP <=> ADP + Nucleoside triphosphate (R00331, EC 2.7.4.6). Catalysed by nucleoside-diphosphate kinase: CD187_06760.

[Adenine ribonucleotide degradation, AMP => Urate (module M00958, partly present)]
(1) AMP => IMP. Reaction R00181. No gene is listed for this step.
(2) IMP => Inosine. IMP + H2O <=> Inosine + Orthophosphate (R01126, EC 3.1.3.5, 3.1.3.-). Catalysed by 5'-nucleotidase: CD187_16900; 5'/3'-nucleotidase: CD187_05105; 5'-nucleotidase / UDP-sugar diphosphatase: ushA (CD187_17845); GMP/IMP 5'-nucleotidase: CD187_01595.
(3) From the substrate of step 1: AMP => Adenosine. AMP + H2O <=> Adenosine + Orthophosphate (R00183, EC 3.1.3.5). Catalysed by 5'-nucleotidase: CD187_16900; 5'/3'-nucleotidase: CD187_05105; 5'-nucleotidase / UDP-sugar diphosphatase: ushA.
(4) Adenosine => Inosine. Adenosine + H2O <=> Inosine + Ammonia (R01560, EC 3.5.4.4). Catalysed by adenosine deaminase: CD187_12650; purine-nucleoside/S-methyl-5'-thioadenosine phosphorylase / adenosine deaminase: CD187_06335.
(5) Inosine <=> Hypoxanthine. Inosine + Orthophosphate <=> Hypoxanthine + alpha-D-Ribose 1-phosphate (R01863, EC 2.4.2.1). Catalysed by purine-nucleoside phosphorylase: CD187_07245; purine-nucleoside phosphorylase: deoD (CD187_14930), deoD (CD187_20630); purine-nucleoside/S-methyl-5'-thioadenosine phosphorylase / adenosine deaminase: CD187_06335; purine/pyrimidine-nucleoside phosphorylase: CD187_18405.
(6) Hypoxanthine => Xanthine. Reaction R01768 or R01769. No gene is listed for this step.
(7) Xanthine => Urate. Reaction R02103 or R02107. No gene is listed for this step.

[Guanine ribonucleotide degradation, GMP => Urate (module M00959, partly present)]
(1) GMP => Guanosine. GMP + H2O <=> Guanosine + Orthophosphate (R01227, EC 3.1.3.5, 3.1.3.-). Catalysed by 5'-nucleotidase: CD187_16900; 5'/3'-nucleotidase: CD187_05105; 5'-nucleotidase / UDP-sugar diphosphatase: ushA; GMP/IMP 5'-nucleotidase: CD187_01595.
(2) Guanosine <=> Guanine. Guanosine + Orthophosphate <=> Guanine + alpha-D-Ribose 1-phosphate (R02147, EC 2.4.2.1). Catalysed by purine-nucleoside phosphorylase: CD187_07245; purine-nucleoside phosphorylase: deoD; purine-nucleoside/S-methyl-5'-thioadenosine phosphorylase / adenosine deaminase: CD187_06335; purine/pyrimidine-nucleoside phosphorylase: CD187_18405.
(3) Guanine => Xanthine. Reaction R01676. No gene is listed for this step.
(4) Xanthine => Urate. Reaction R02103 or R02107. No gene is listed for this step.

[Further reactions]
* AMP => Adenine. AMP + H2O <=> Adenine + D-Ribose 5-phosphate (R00182, EC 3.2.2.4). Catalysed by AMP nucleosidase: CD187_14415; pyrimidine/purine-5'-nucleotide nucleosidase: CD187_04890.
* Adenine <=> AMP. AMP + Diphosphate <=> Adenine + 5-Phospho-alpha-D-ribose 1-diphosphate (R00190, EC 2.4.2.7). Catalysed by adenine phosphoribosyltransferase: CD187_17910.
* Hypoxanthine => IMP. IMP + Diphosphate <=> Hypoxanthine + 5-Phospho-alpha-D-ribose 1-diphosphate (R01132, EC 2.4.2.8). Catalysed by hypoxanthine phosphoribosyltransferase: CD187_14385, CD187_19870.
* GMP => IMP. IMP + Ammonia + NADP+ <=> GMP + NADPH + H+ (R01134, EC 1.7.1.7). Catalysed by GMP reductase: CD187_20010.
* dGTP => Deoxyguanosine. dGTP + H2O <=> Deoxyguanosine + Triphosphate (R01856, EC 3.1.5.1). Catalysed by dGTPase: CD187_19680.
* dGMP => Deoxyguanosine. dGMP + H2O <=> Deoxyguanosine + Orthophosphate (R01968, EC 3.1.3.5, 3.1.3.89). Catalysed by 5'-nucleotidase: CD187_16900; 5'/3'-nucleotidase: CD187_05105; 5'-deoxynucleotidase: CD187_07705; 5'-nucleotidase / UDP-sugar diphosphatase: ushA.
* Deoxyguanosine <=> Guanine. Deoxyguanosine + Orthophosphate <=> Guanine + 2-Deoxy-D-ribose 1-phosphate (R01969, EC 2.4.2.1). Catalysed by purine-nucleoside phosphorylase: CD187_07245; purine-nucleoside phosphorylase: deoD.
* Guanine => GMP. GMP + Diphosphate <=> Guanine + 5-Phospho-alpha-D-ribose 1-diphosphate (R01229, EC 2.4.2.22, 2.4.2.8). Catalysed by hypoxanthine phosphoribosyltransferase: CD187_14385, CD187_19870; xanthine phosphoribosyltransferase: CD187_19290.
* dGMP <=> dGDP. ATP + dGMP <=> ADP + dGDP (R02090, EC 2.7.4.8). Catalysed by guanylate kinase: CD187_00460.
* CMP => Cytosine. CMP + H2O <=> Cytosine + D-Ribose 5-phosphate (R00510, EC 3.2.2.10). Catalysed by pyrimidine/purine-5'-nucleotide nucleosidase: CD187_04890.
* Cytosine => Uracil. Cytosine + H2O <=> Uracil + Ammonia (R00974, EC 3.5.4.1). Catalysed by cytosine/creatinine deaminase: CD187_02470.
* Uracil => UMP. UMP + Diphosphate <=> Uracil + 5-Phospho-alpha-D-ribose 1-diphosphate (R00966, EC 2.4.2.9). Catalysed by uracil phosphoribosyltransferase: CD187_06875.
* UMP => Uridine. UMP + H2O <=> Uridine + Orthophosphate (R00963, EC 3.1.3.5, 3.1.3.-). Catalysed by 5'-nucleotidase: CD187_16900; 5'/3'-nucleotidase: CD187_05105; pyrimidine 5'-nucleotidase: CD187_20685; 5'-nucleotidase / UDP-sugar diphosphatase: ushA.
* Uridine => UMP. ATP + Uridine <=> ADP + UMP (R00964, EC 2.7.1.48). Catalysed by uridine kinase: CD187_08820.
* UMP => Uracil. UMP + H2O <=> Uracil + D-Ribose 5-phosphate (R12955, EC 3.2.2.10). Catalysed by pyrimidine/purine-5'-nucleotide nucleosidase: CD187_04890.
* Uridine => UMP. GTP + Uridine <=> GDP + UMP (R00968, EC 2.7.1.48). Catalysed by uridine kinase: CD187_08820.
* Uridine => Uracil. Uridine + H2O <=> Uracil + D-Ribose (R01080, EC 3.2.2.3, 3.2.2.8). Catalysed by pyrimidine-specific ribonucleoside hydrolase: CD187_17005; non-specific riboncleoside hydrolase: CD187_20410.
* Uridine <=> Uracil. Uridine + Orthophosphate <=> Uracil + alpha-D-Ribose 1-phosphate (R01876, EC 2.4.2.2, 2.4.2.3). Catalysed by uridine phosphorylase: CD187_23595, CD187_23855; purine/pyrimidine-nucleoside phosphorylase: CD187_18405.
* CMP => Cytidine. CMP + H2O <=> Cytidine + Orthophosphate (R00511, EC 3.1.3.5, 3.1.3.-). Catalysed by 5'-nucleotidase: CD187_16900; 5'/3'-nucleotidase: CD187_05105; pyrimidine 5'-nucleotidase: CD187_20685; 5'-nucleotidase / UDP-sugar diphosphatase: ushA.
* Cytidine => CMP. ATP + Cytidine <=> ADP + CMP (R00513, EC 2.7.1.48). Catalysed by uridine kinase: CD187_08820.
* CMP <=> CDP. ATP + CMP <=> ADP + CDP (R00512, EC 2.7.4.25). Catalysed by CMP/dCMP kinase: CD187_15270.
* Cytidine => CMP. GTP + Cytidine <=> GDP + CMP (R00517, EC 2.7.1.48). Catalysed by uridine kinase: CD187_08820.
* Cytidine => Uridine. Cytidine + H2O <=> Uridine + Ammonia (R01878, EC 3.5.4.5). Catalysed by cytidine deaminase: CD187_08385.
* Cytidine => Cytosine. Cytidine + H2O <=> Cytosine + D-Ribose (R02137, EC 3.2.2.8). Catalysed by pyrimidine-specific ribonucleoside hydrolase: CD187_17005; non-specific riboncleoside hydrolase: CD187_20410.
* Cytidine <=> Cytosine. Cytidine + Orthophosphate <=> Cytosine + alpha-D-Ribose 1-phosphate (R02296, EC 2.4.2.2). Catalysed by purine/pyrimidine-nucleoside phosphorylase: CD187_18405.
* dCTP => dCMP. dCTP + H2O <=> dCMP + Diphosphate (R01668, EC 3.6.1.65). Catalysed by (d)CTP diphosphatase: CD187_13695.
* dUMP => dUDP. ATP + dUMP <=> ADP + dUDP (R02098, EC 2.7.4.9). Catalysed by dTMP kinase: CD187_14440.
* dUMP => Deoxyuridine. dUMP + H2O <=> Deoxyuridine + Orthophosphate (R02102, EC 3.1.3.5, 3.1.3.89, 3.1.3.-). Catalysed by 5'-nucleotidase: CD187_16900; 5'/3'-nucleotidase: CD187_05105; 5'-deoxynucleotidase: CD187_07705; pyrimidine 5'-nucleotidase: CD187_20685; 5'-nucleotidase / UDP-sugar diphosphatase: ushA.
* Deoxyuridine => dUMP. ATP + Deoxyuridine <=> ADP + dUMP (R02099, EC 2.7.1.21). Catalysed by thymidine kinase: CD187_10740.
* dCMP => Deoxycytidine. dCMP + H2O <=> Deoxycytidine + Orthophosphate (R01664, EC 3.1.3.5, 3.1.3.89, 3.1.3.-). Catalysed by 5'-nucleotidase: CD187_16900; 5'/3'-nucleotidase: CD187_05105; 5'-deoxynucleotidase: CD187_07705; pyrimidine 5'-nucleotidase: CD187_20685; 5'-nucleotidase / UDP-sugar diphosphatase: ushA.
* dCMP <=> dCDP. ATP + dCMP <=> ADP + dCDP (R01665, EC 2.7.4.25). Catalysed by CMP/dCMP kinase: CD187_15270.
* Deoxycytidine => Deoxyuridine. Deoxycytidine + H2O <=> Deoxyuridine + Ammonia (R02485, EC 3.5.4.5). Catalysed by cytidine deaminase: CD187_08385.
* dCTP => dUTP. dCTP + H2O <=> dUTP + Ammonia (R02325, EC 3.5.4.13). Catalysed by dCTP deaminase: CD187_08825.
* dTMP => Thymidine. dTMP + H2O <=> Thymidine + Orthophosphate (R01569, EC 3.1.3.5, 3.1.3.89, 3.1.3.-). Catalysed by 5'-nucleotidase: CD187_16900; 5'/3'-nucleotidase: CD187_05105; 5'-deoxynucleotidase: CD187_07705; pyrimidine 5'-nucleotidase: CD187_20685; 5'-nucleotidase / UDP-sugar diphosphatase: ushA.
* Thymidine => dTMP. ATP + Thymidine <=> ADP + dTMP (R01567, EC 2.7.1.21). Catalysed by thymidine kinase: CD187_10740.
* dTMP => Thymine. dTMP + H2O <=> Thymine + 2-Deoxy-D-ribose 1-phosphate (R12956, EC 3.2.2.10). Catalysed by pyrimidine/purine-5'-nucleotide nucleosidase: CD187_04890.
* Thymidine <=> Thymine. Thymidine + Orthophosphate <=> Thymine + 2-Deoxy-D-ribose 1-phosphate (R01570, EC 2.4.2.2, 2.4.2.4). Catalysed by thymidine phosphorylase: deoA (CD187_20640); purine/pyrimidine-nucleoside phosphorylase: CD187_18405.
* dTTP => dTMP. dTTP + H2O <=> dTMP + Diphosphate (R11323, EC 3.6.1.9, 3.6.1.-). Catalysed by nucleoside triphosphate diphosphatase: CD187_04960; nucleoside triphosphate pyrophosphatase: CD187_02335.
* Inosine <=> IMP. ATP + Inosine <=> ADP + IMP (R01131, EC 2.7.1.73). Catalysed by inosine kinase: CD187_17860.
* Adenosine <=> Adenine. Adenosine + Orthophosphate <=> Adenine + alpha-D-Ribose 1-phosphate (R01561, EC 2.4.2.1). Catalysed by purine-nucleoside phosphorylase: CD187_07245; purine-nucleoside phosphorylase: deoD; purine-nucleoside/S-methyl-5'-thioadenosine phosphorylase / adenosine deaminase: CD187_06335; purine/pyrimidine-nucleoside phosphorylase: CD187_18405.
* Xanthine => Xanthosine 5'-phosphate. Xanthosine 5'-phosphate + Diphosphate <=> Xanthine + 5-Phospho-alpha-D-ribose 1-diphosphate (R02142, EC 2.4.2.22, 2.4.2.8). Catalysed by hypoxanthine phosphoribosyltransferase: CD187_14385, CD187_19870; xanthine phosphoribosyltransferase: CD187_19290.
* Xanthosine 5'-phosphate => Xanthosine. Xanthosine 5'-phosphate + H2O <=> Xanthosine + Orthophosphate (R02719, EC 3.1.3.5). Catalysed by 5'-nucleotidase: CD187_16900; 5'/3'-nucleotidase: CD187_05105; 5'-nucleotidase / UDP-sugar diphosphatase: ushA.
* Xanthosine <=> Xanthine. Xanthosine + Orthophosphate <=> Xanthine + alpha-D-Ribose 1-phosphate (R02297, EC 2.4.2.1). Catalysed by purine-nucleoside phosphorylase: CD187_07245; purine-nucleoside phosphorylase: deoD; purine/pyrimidine-nucleoside phosphorylase: CD187_18405.
* ATP => AMP. ATP + H2O <=> AMP + Diphosphate (R00087, EC 3.6.1.9). Catalysed by nucleoside triphosphate diphosphatase: CD187_04960.
* ATP => dATP. ATP + Formate <=> dATP + CO2 + H2O (R11634, EC 1.1.98.6). Catalysed by ribonucleoside-triphosphate reductase (formate): CD187_21270.
* GTP => GMP. GTP + H2O <=> GMP + Diphosphate (R00426, EC 3.6.1.9). Catalysed by nucleoside triphosphate diphosphatase: CD187_04960.
* GTP => dGTP. GTP + Formate <=> dGTP + CO2 + H2O (R11633, EC 1.1.98.6). Catalysed by ribonucleoside-triphosphate reductase (formate): CD187_21270.
* UTP => UMP. UTP + H2O <=> UMP + Diphosphate (R00662, EC 3.6.1.9, 3.6.1.-). Catalysed by nucleoside triphosphate diphosphatase: CD187_04960; nucleoside triphosphate pyrophosphatase: CD187_02335; UTP pyrophosphatase: CD187_03100.
* UTP => dUTP. UTP + Formate <=> dUTP + CO2 + H2O (R11635, EC 1.1.98.6). Catalysed by ribonucleoside-triphosphate reductase (formate): CD187_21270.
* CTP => CMP. CTP + H2O <=> CMP + Diphosphate (R00515, EC 3.6.1.65, 3.6.1.9, 3.6.1.-). Catalysed by nucleoside triphosphate diphosphatase: CD187_04960; nucleoside triphosphate pyrophosphatase: CD187_02335; (d)CTP diphosphatase: CD187_13695.
* CTP => dCTP. CTP + Formate <=> dCTP + CO2 + H2O (R11636, EC 1.1.98.6). Catalysed by ribonucleoside-triphosphate reductase (formate): CD187_21270.
* Guanosine <=> GMP. ATP + Guanosine <=> ADP + GMP (R01228, EC 2.7.1.73). Catalysed by inosine kinase: CD187_17860.
* XTP => Xanthosine 5'-phosphate. XTP + H2O <=> Xanthosine 5'-phosphate + Diphosphate (R02720, EC 3.6.1.66). Catalysed by XTP/dITP diphosphohydrolase: CD187_04030.
* dIDP <=> dITP. ATP + dIDP <=> ADP + dITP (R03530, EC 2.7.4.6). Catalysed by nucleoside-diphosphate kinase: CD187_06760.
* dITP => 2'-Deoxyinosine 5'-phosphate. dITP + H2O <=> 2'-Deoxyinosine 5'-phosphate + Diphosphate (R03531, EC 3.6.1.66). Catalysed by XTP/dITP diphosphohydrolase: CD187_04030.
* 2'-Deoxyinosine 5'-phosphate => Deoxyinosine. 2'-Deoxyinosine 5'-phosphate + H2O <=> Deoxyinosine + Orthophosphate (R12958, EC 3.1.3.5, 3.1.3.89). Catalysed by 5'-nucleotidase: CD187_16900; 5'/3'-nucleotidase: CD187_05105; 5'-deoxynucleotidase: CD187_07705; 5'-nucleotidase / UDP-sugar diphosphatase: ushA.
* Deoxyinosine <=> Hypoxanthine. Deoxyinosine + Orthophosphate <=> Hypoxanthine + 2-Deoxy-D-ribose 1-phosphate (R02748, EC 2.4.2.1). Catalysed by purine-nucleoside phosphorylase: CD187_07245; purine-nucleoside phosphorylase: deoD.
* XTP => XDP. XTP + H2O <=> XDP + Orthophosphate (R12589, EC 3.6.1.73). Catalysed by inosine/xanthosine triphosphatase: CD187_20580.
* ITP => IDP. ITP + H2O <=> IDP + Orthophosphate (R00719, EC 3.6.1.73). Catalysed by inosine/xanthosine triphosphatase: CD187_20580.
* IDP <=> ITP. ATP + IDP <=> ADP + ITP (R00722, EC 2.7.4.6). Catalysed by nucleoside-diphosphate kinase: CD187_06760.
* dAMP <=> dADP. ATP + dAMP <=> ADP + dADP (R01547, EC 2.7.4.3). Catalysed by adenylate kinase: CD187_17875.
* dAMP => Deoxyadenosine. dAMP + H2O <=> Deoxyadenosine + Orthophosphate (R02088, EC 3.1.3.5, 3.1.3.89). Catalysed by 5'-nucleotidase: CD187_16900; 5'/3'-nucleotidase: CD187_05105; 5'-deoxynucleotidase: CD187_07705; 5'-nucleotidase / UDP-sugar diphosphatase: ushA.
* Deoxyadenosine => Deoxyinosine. Deoxyadenosine + H2O <=> Deoxyinosine + Ammonia (R02556, EC 3.5.4.4). Catalysed by adenosine deaminase: CD187_12650.
* Deoxyadenosine <=> Adenine. Deoxyadenosine + Orthophosphate <=> Adenine + 2-Deoxy-D-ribose 1-phosphate (R02557, EC 2.4.2.1). Catalysed by purine-nucleoside phosphorylase: CD187_07245; purine-nucleoside phosphorylase: deoD.

[Modules complete in this genome]
* Adenine ribonucleotide biosynthesis, IMP => ADP,ATP (M00049)
* Guanine ribonucleotide biosynthesis, IMP => GDP,GTP (M00050)
* Pyrimidine ribonucleotide biosynthesis, UMP => UDP/UTP,CDP/CTP (M00052)
* Deoxyribonucleotide biosynthesis, ADP/GDP/CDP/UDP => dATP/dGTP/dCTP/dUTP (M00053)
* Pyrimidine deoxyribonucleotide biosynthesis, UDP => dTTP (M00938)
